modelKMX_PH20 (edkerk/pcSecYeastSpecies): Reactions with no subsystem (part 79 of 106)
Organism: an organism or community that the file does not name
17129 reactions and 738 genes.

15279. r_KLMA_40436_peptide_translation
   921 ATP + 1842 H2O + 921 GTP + 23 Val-tRNA(Val) + 23 Ile-tRNA(Ile) + 49 Leu-tRNA(Leu) + 17 Trp-tRNA(Trp) + 16 Met-tRNA(Met) + 12 Cys-tRNA(Cys) + 11 His-tRNA(His) + 41 Tyr-tRNA(Tyr) + 27 Ala-tRNA(Ala) + 13 Asn-tRNA(Asn) + 14 Gln-tRNA(Gln) + 32 Gly-tRNA(Gly) + 28 Lys-tRNA(Lys) + 40 Phe-tRNA(Phe) + 25 Pro-tRNA(Pro) + 21 Ser-tRNA(Ser) + 24 Thr-tRNA(Thr) + 15 Asp-tRNA(Asp) + 11 s_0428 + 18 s_0748 => 1842 H+ + 921 ADP + 1842 phosphate + 921 GDP + 23 tRNA(Val), cytoplasmic + 23 tRNA(Ile), cytoplasmic + 49 tRNA(Leu), cytoplasmic + 17 tRNA(Trp), cytoplasmic + 16 tRNA(Met), cytoplasmic + 12 tRNA(Cys), cytoplasmic + 11 tRNA(His), cytoplasmic + 41 tRNA(Tyr), cytoplasmic + 27 tRNA(Ala), cytoplasmic + 13 tRNA(Asn), cytoplasmic + 14 tRNA(Gln), cytoplasmic + 32 tRNA(Gly), cytoplasmic + 28 tRNA(Lys), cytoplasmic + 40 tRNA(Phe), cytoplasmic + 25 tRNA(Pro), cytoplasmic + 21 tRNA(Ser), cytoplasmic + 24 tRNA(Thr), cytoplasmic + 15 tRNA(Asp), cytoplasmic + KLMA 40436 peptide + 11 s_1583 + 18 s_1591  (cytoplasm)

15280. r_KLMA_40445_peptide_translation
   2149 ATP + 4298 H2O + 2149 GTP + 98 Val-tRNA(Val) + 66 Ile-tRNA(Ile) + 107 Leu-tRNA(Leu) + 8 Trp-tRNA(Trp) + 28 Met-tRNA(Met) + 14 Cys-tRNA(Cys) + 26 His-tRNA(His) + 39 Tyr-tRNA(Tyr) + 94 Ala-tRNA(Ala) + 42 Asn-tRNA(Asn) + 27 Gln-tRNA(Gln) + 70 Gly-tRNA(Gly) + 72 Lys-tRNA(Lys) + 44 Phe-tRNA(Phe) + 42 Pro-tRNA(Pro) + 98 Ser-tRNA(Ser) + 60 Thr-tRNA(Thr) + 42 Asp-tRNA(Asp) + 37 s_0428 + 60 s_0748 => 4298 H+ + 2149 ADP + 4298 phosphate + 2149 GDP + 98 tRNA(Val), cytoplasmic + 66 tRNA(Ile), cytoplasmic + 107 tRNA(Leu), cytoplasmic + 8 tRNA(Trp), cytoplasmic + 28 tRNA(Met), cytoplasmic + 14 tRNA(Cys), cytoplasmic + 26 tRNA(His), cytoplasmic + 39 tRNA(Tyr), cytoplasmic + 94 tRNA(Ala), cytoplasmic + 42 tRNA(Asn), cytoplasmic + 27 tRNA(Gln), cytoplasmic + 70 tRNA(Gly), cytoplasmic + 72 tRNA(Lys), cytoplasmic + 44 tRNA(Phe), cytoplasmic + 42 tRNA(Pro), cytoplasmic + 98 tRNA(Ser), cytoplasmic + 60 tRNA(Thr), cytoplasmic + 42 tRNA(Asp), cytoplasmic + KLMA 40445 peptide + 37 s_1583 + 60 s_1591  (cytoplasm)

15281. r_KLMA_40459_peptide_translation
   421 ATP + 842 H2O + 421 GTP + 14 Val-tRNA(Val) + 13 Ile-tRNA(Ile) + 34 Leu-tRNA(Leu) + 2 Trp-tRNA(Trp) + 8 Met-tRNA(Met) + 2 Cys-tRNA(Cys) + 3 His-tRNA(His) + 8 Tyr-tRNA(Tyr) + 8 Ala-tRNA(Ala) + 4 Asn-tRNA(Asn) + 9 Gln-tRNA(Gln) + 8 Gly-tRNA(Gly) + 18 Lys-tRNA(Lys) + 10 Phe-tRNA(Phe) + 8 Pro-tRNA(Pro) + 14 Ser-tRNA(Ser) + 16 Thr-tRNA(Thr) + 9 Asp-tRNA(Asp) + 7 s_0428 + 15 s_0748 => 842 H+ + 421 ADP + 842 phosphate + 421 GDP + 14 tRNA(Val), cytoplasmic + 13 tRNA(Ile), cytoplasmic + 34 tRNA(Leu), cytoplasmic + 2 tRNA(Trp), cytoplasmic + 8 tRNA(Met), cytoplasmic + 2 tRNA(Cys), cytoplasmic + 3 tRNA(His), cytoplasmic + 8 tRNA(Tyr), cytoplasmic + 8 tRNA(Ala), cytoplasmic + 4 tRNA(Asn), cytoplasmic + 9 tRNA(Gln), cytoplasmic + 8 tRNA(Gly), cytoplasmic + 18 tRNA(Lys), cytoplasmic + 10 tRNA(Phe), cytoplasmic + 8 tRNA(Pro), cytoplasmic + 14 tRNA(Ser), cytoplasmic + 16 tRNA(Thr), cytoplasmic + 9 tRNA(Asp), cytoplasmic + KLMA 40459 peptide + 7 s_1583 + 15 s_1591  (cytoplasm)

15282. r_KLMA_40467_peptide_translation
   187 ATP + 374 H2O + 187 GTP + 3 Val-tRNA(Val) + 10 Ile-tRNA(Ile) + 7 Leu-tRNA(Leu) + 3 Trp-tRNA(Trp) + 5 Met-tRNA(Met) + Cys-tRNA(Cys) + 2 His-tRNA(His) + 6 Tyr-tRNA(Tyr) + 10 Ala-tRNA(Ala) + 3 Asn-tRNA(Asn) + 2 Gln-tRNA(Gln) + 8 Gly-tRNA(Gly) + 5 Lys-tRNA(Lys) + 4 Phe-tRNA(Phe) + 2 Pro-tRNA(Pro) + 5 Ser-tRNA(Ser) + 7 Thr-tRNA(Thr) + 2 Asp-tRNA(Asp) + 5 s_0428 + 3 s_0748 => 374 H+ + 187 ADP + 374 phosphate + 187 GDP + 3 tRNA(Val), cytoplasmic + 10 tRNA(Ile), cytoplasmic + 7 tRNA(Leu), cytoplasmic + 3 tRNA(Trp), cytoplasmic + 5 tRNA(Met), cytoplasmic + tRNA(Cys), cytoplasmic + 2 tRNA(His), cytoplasmic + 6 tRNA(Tyr), cytoplasmic + 10 tRNA(Ala), cytoplasmic + 3 tRNA(Asn), cytoplasmic + 2 tRNA(Gln), cytoplasmic + 8 tRNA(Gly), cytoplasmic + 5 tRNA(Lys), cytoplasmic + 4 tRNA(Phe), cytoplasmic + 2 tRNA(Pro), cytoplasmic + 5 tRNA(Ser), cytoplasmic + 7 tRNA(Thr), cytoplasmic + 2 tRNA(Asp), cytoplasmic + KLMA 40467 peptide + 5 s_1583 + 3 s_1591  (cytoplasm)

15283. r_KLMA_40468_peptide_translation
   147 ATP + 294 H2O + 147 GTP + 7 Val-tRNA(Val) + 4 Ile-tRNA(Ile) + 3 Leu-tRNA(Leu) + 2 Met-tRNA(Met) + Cys-tRNA(Cys) + 3 His-tRNA(His) + 3 Tyr-tRNA(Tyr) + 7 Ala-tRNA(Ala) + 3 Asn-tRNA(Asn) + 4 Gln-tRNA(Gln) + 4 Gly-tRNA(Gly) + 5 Lys-tRNA(Lys) + 11 Phe-tRNA(Phe) + 3 Pro-tRNA(Pro) + 5 Ser-tRNA(Ser) + 3 Thr-tRNA(Thr) + 4 s_0428 + s_0748 => 294 H+ + 147 ADP + 294 phosphate + 147 GDP + 7 tRNA(Val), cytoplasmic + 4 tRNA(Ile), cytoplasmic + 3 tRNA(Leu), cytoplasmic + 2 tRNA(Met), cytoplasmic + tRNA(Cys), cytoplasmic + 3 tRNA(His), cytoplasmic + 3 tRNA(Tyr), cytoplasmic + 7 tRNA(Ala), cytoplasmic + 3 tRNA(Asn), cytoplasmic + 4 tRNA(Gln), cytoplasmic + 4 tRNA(Gly), cytoplasmic + 5 tRNA(Lys), cytoplasmic + 11 tRNA(Phe), cytoplasmic + 3 tRNA(Pro), cytoplasmic + 5 tRNA(Ser), cytoplasmic + 3 tRNA(Thr), cytoplasmic + KLMA 40468 peptide + 4 s_1583 + s_1591  (cytoplasm)

15284. r_KLMA_40470_peptide_translation
   861 ATP + 1722 H2O + 861 GTP + 31 Val-tRNA(Val) + 30 Ile-tRNA(Ile) + 35 Leu-tRNA(Leu) + 5 Trp-tRNA(Trp) + 10 Met-tRNA(Met) + 2 Cys-tRNA(Cys) + 7 His-tRNA(His) + 18 Tyr-tRNA(Tyr) + 28 Ala-tRNA(Ala) + 16 Asn-tRNA(Asn) + 14 Gln-tRNA(Gln) + 31 Gly-tRNA(Gly) + 40 Lys-tRNA(Lys) + 16 Phe-tRNA(Phe) + 15 Pro-tRNA(Pro) + 26 Ser-tRNA(Ser) + 31 Thr-tRNA(Thr) + 33 Asp-tRNA(Asp) + 19 s_0428 + 23 s_0748 => 1722 H+ + 861 ADP + 1722 phosphate + 861 GDP + 31 tRNA(Val), cytoplasmic + 30 tRNA(Ile), cytoplasmic + 35 tRNA(Leu), cytoplasmic + 5 tRNA(Trp), cytoplasmic + 10 tRNA(Met), cytoplasmic + 2 tRNA(Cys), cytoplasmic + 7 tRNA(His), cytoplasmic + 18 tRNA(Tyr), cytoplasmic + 28 tRNA(Ala), cytoplasmic + 16 tRNA(Asn), cytoplasmic + 14 tRNA(Gln), cytoplasmic + 31 tRNA(Gly), cytoplasmic + 40 tRNA(Lys), cytoplasmic + 16 tRNA(Phe), cytoplasmic + 15 tRNA(Pro), cytoplasmic + 26 tRNA(Ser), cytoplasmic + 31 tRNA(Thr), cytoplasmic + 33 tRNA(Asp), cytoplasmic + KLMA 40470 peptide + 19 s_1583 + 23 s_1591  (cytoplasm)

15285. r_KLMA_40471_peptide_translation
   533 ATP + 1066 H2O + 533 GTP + 17 Val-tRNA(Val) + 17 Ile-tRNA(Ile) + 36 Leu-tRNA(Leu) + 2 Trp-tRNA(Trp) + 5 Met-tRNA(Met) + Cys-tRNA(Cys) + 6 His-tRNA(His) + 12 Tyr-tRNA(Tyr) + 15 Ala-tRNA(Ala) + 10 Asn-tRNA(Asn) + 11 Gln-tRNA(Gln) + 19 Gly-tRNA(Gly) + 20 Lys-tRNA(Lys) + 15 Phe-tRNA(Phe) + 15 Pro-tRNA(Pro) + 17 Ser-tRNA(Ser) + 9 Thr-tRNA(Thr) + 14 Asp-tRNA(Asp) + 11 s_0428 + 14 s_0748 => 1066 H+ + 533 ADP + 1066 phosphate + 533 GDP + 17 tRNA(Val), cytoplasmic + 17 tRNA(Ile), cytoplasmic + 36 tRNA(Leu), cytoplasmic + 2 tRNA(Trp), cytoplasmic + 5 tRNA(Met), cytoplasmic + tRNA(Cys), cytoplasmic + 6 tRNA(His), cytoplasmic + 12 tRNA(Tyr), cytoplasmic + 15 tRNA(Ala), cytoplasmic + 10 tRNA(Asn), cytoplasmic + 11 tRNA(Gln), cytoplasmic + 19 tRNA(Gly), cytoplasmic + 20 tRNA(Lys), cytoplasmic + 15 tRNA(Phe), cytoplasmic + 15 tRNA(Pro), cytoplasmic + 17 tRNA(Ser), cytoplasmic + 9 tRNA(Thr), cytoplasmic + 14 tRNA(Asp), cytoplasmic + KLMA 40471 peptide + 11 s_1583 + 14 s_1591  (cytoplasm)

15286. r_KLMA_40472_peptide_translation
   3047 ATP + 6094 H2O + 3047 GTP + 90 Val-tRNA(Val) + 88 Ile-tRNA(Ile) + 146 Leu-tRNA(Leu) + 27 Trp-tRNA(Trp) + 25 Met-tRNA(Met) + 21 Cys-tRNA(Cys) + 36 His-tRNA(His) + 82 Tyr-tRNA(Tyr) + 90 Ala-tRNA(Ala) + 76 Asn-tRNA(Asn) + 42 Gln-tRNA(Gln) + 92 Gly-tRNA(Gly) + 89 Lys-tRNA(Lys) + 72 Phe-tRNA(Phe) + 77 Pro-tRNA(Pro) + 112 Ser-tRNA(Ser) + 70 Thr-tRNA(Thr) + 114 Asp-tRNA(Asp) + 81 s_0428 + 93 s_0748 => 6094 H+ + 3047 ADP + 6094 phosphate + 3047 GDP + 90 tRNA(Val), cytoplasmic + 88 tRNA(Ile), cytoplasmic + 146 tRNA(Leu), cytoplasmic + 27 tRNA(Trp), cytoplasmic + 25 tRNA(Met), cytoplasmic + 21 tRNA(Cys), cytoplasmic + 36 tRNA(His), cytoplasmic + 82 tRNA(Tyr), cytoplasmic + 90 tRNA(Ala), cytoplasmic + 76 tRNA(Asn), cytoplasmic + 42 tRNA(Gln), cytoplasmic + 92 tRNA(Gly), cytoplasmic + 89 tRNA(Lys), cytoplasmic + 72 tRNA(Phe), cytoplasmic + 77 tRNA(Pro), cytoplasmic + 112 tRNA(Ser), cytoplasmic + 70 tRNA(Thr), cytoplasmic + 114 tRNA(Asp), cytoplasmic + KLMA 40472 peptide + 81 s_1583 + 93 s_1591  (cytoplasm)

15287. r_KLMA_40486_peptide_translation
   1539 ATP + 3078 H2O + 1539 GTP + 60 Val-tRNA(Val) + 42 Ile-tRNA(Ile) + 74 Leu-tRNA(Leu) + 19 Trp-tRNA(Trp) + 17 Met-tRNA(Met) + 4 Cys-tRNA(Cys) + 21 His-tRNA(His) + 45 Tyr-tRNA(Tyr) + 60 Ala-tRNA(Ala) + 31 Asn-tRNA(Asn) + 24 Gln-tRNA(Gln) + 36 Gly-tRNA(Gly) + 42 Lys-tRNA(Lys) + 53 Phe-tRNA(Phe) + 37 Pro-tRNA(Pro) + 43 Ser-tRNA(Ser) + 46 Thr-tRNA(Thr) + 39 Asp-tRNA(Asp) + 34 s_0428 + 42 s_0748 => 3078 H+ + 1539 ADP + 3078 phosphate + 1539 GDP + 60 tRNA(Val), cytoplasmic + 42 tRNA(Ile), cytoplasmic + 74 tRNA(Leu), cytoplasmic + 19 tRNA(Trp), cytoplasmic + 17 tRNA(Met), cytoplasmic + 4 tRNA(Cys), cytoplasmic + 21 tRNA(His), cytoplasmic + 45 tRNA(Tyr), cytoplasmic + 60 tRNA(Ala), cytoplasmic + 31 tRNA(Asn), cytoplasmic + 24 tRNA(Gln), cytoplasmic + 36 tRNA(Gly), cytoplasmic + 42 tRNA(Lys), cytoplasmic + 53 tRNA(Phe), cytoplasmic + 37 tRNA(Pro), cytoplasmic + 43 tRNA(Ser), cytoplasmic + 46 tRNA(Thr), cytoplasmic + 39 tRNA(Asp), cytoplasmic + KLMA 40486 peptide + 34 s_1583 + 42 s_1591  (cytoplasm)

15288. r_KLMA_40487_peptide_translation
   687 ATP + 1374 H2O + 687 GTP + 30 Val-tRNA(Val) + 26 Ile-tRNA(Ile) + 28 Leu-tRNA(Leu) + 3 Trp-tRNA(Trp) + 9 Met-tRNA(Met) + 6 Cys-tRNA(Cys) + 10 His-tRNA(His) + 17 Tyr-tRNA(Tyr) + 14 Ala-tRNA(Ala) + 16 Asn-tRNA(Asn) + 6 Gln-tRNA(Gln) + 22 Gly-tRNA(Gly) + 20 Lys-tRNA(Lys) + 16 Phe-tRNA(Phe) + 16 Pro-tRNA(Pro) + 21 Ser-tRNA(Ser) + 16 Thr-tRNA(Thr) + 16 Asp-tRNA(Asp) + 18 s_0428 + 33 s_0748 => 1374 H+ + 687 ADP + 1374 phosphate + 687 GDP + 30 tRNA(Val), cytoplasmic + 26 tRNA(Ile), cytoplasmic + 28 tRNA(Leu), cytoplasmic + 3 tRNA(Trp), cytoplasmic + 9 tRNA(Met), cytoplasmic + 6 tRNA(Cys), cytoplasmic + 10 tRNA(His), cytoplasmic + 17 tRNA(Tyr), cytoplasmic + 14 tRNA(Ala), cytoplasmic + 16 tRNA(Asn), cytoplasmic + 6 tRNA(Gln), cytoplasmic + 22 tRNA(Gly), cytoplasmic + 20 tRNA(Lys), cytoplasmic + 16 tRNA(Phe), cytoplasmic + 16 tRNA(Pro), cytoplasmic + 21 tRNA(Ser), cytoplasmic + 16 tRNA(Thr), cytoplasmic + 16 tRNA(Asp), cytoplasmic + KLMA 40487 peptide + 18 s_1583 + 33 s_1591  (cytoplasm)

15289. r_KLMA_40488_peptide_translation
   791 ATP + 1582 H2O + 791 GTP + 24 Val-tRNA(Val) + 33 Ile-tRNA(Ile) + 42 Leu-tRNA(Leu) + 3 Trp-tRNA(Trp) + 9 Met-tRNA(Met) + 5 Cys-tRNA(Cys) + 9 His-tRNA(His) + 15 Tyr-tRNA(Tyr) + 17 Ala-tRNA(Ala) + 26 Asn-tRNA(Asn) + 19 Gln-tRNA(Gln) + 15 Gly-tRNA(Gly) + 30 Lys-tRNA(Lys) + 17 Phe-tRNA(Phe) + 11 Pro-tRNA(Pro) + 38 Ser-tRNA(Ser) + 17 Thr-tRNA(Thr) + 27 Asp-tRNA(Asp) + 16 s_0428 + 22 s_0748 => 1582 H+ + 791 ADP + 1582 phosphate + 791 GDP + 24 tRNA(Val), cytoplasmic + 33 tRNA(Ile), cytoplasmic + 42 tRNA(Leu), cytoplasmic + 3 tRNA(Trp), cytoplasmic + 9 tRNA(Met), cytoplasmic + 5 tRNA(Cys), cytoplasmic + 9 tRNA(His), cytoplasmic + 15 tRNA(Tyr), cytoplasmic + 17 tRNA(Ala), cytoplasmic + 26 tRNA(Asn), cytoplasmic + 19 tRNA(Gln), cytoplasmic + 15 tRNA(Gly), cytoplasmic + 30 tRNA(Lys), cytoplasmic + 17 tRNA(Phe), cytoplasmic + 11 tRNA(Pro), cytoplasmic + 38 tRNA(Ser), cytoplasmic + 17 tRNA(Thr), cytoplasmic + 27 tRNA(Asp), cytoplasmic + KLMA 40488 peptide + 16 s_1583 + 22 s_1591  (cytoplasm)

15290. r_KLMA_40491_peptide_translation
   723 ATP + 1446 H2O + 723 GTP + 33 Val-tRNA(Val) + 26 Ile-tRNA(Ile) + 33 Leu-tRNA(Leu) + 2 Trp-tRNA(Trp) + 4 Met-tRNA(Met) + 3 His-tRNA(His) + 12 Tyr-tRNA(Tyr) + 32 Ala-tRNA(Ala) + 17 Asn-tRNA(Asn) + 11 Gln-tRNA(Gln) + 22 Gly-tRNA(Gly) + 26 Lys-tRNA(Lys) + 16 Phe-tRNA(Phe) + 18 Pro-tRNA(Pro) + 43 Ser-tRNA(Ser) + 18 Thr-tRNA(Thr) + 18 Asp-tRNA(Asp) + 7 s_0428 + 20 s_0748 => 1446 H+ + 723 ADP + 1446 phosphate + 723 GDP + 33 tRNA(Val), cytoplasmic + 26 tRNA(Ile), cytoplasmic + 33 tRNA(Leu), cytoplasmic + 2 tRNA(Trp), cytoplasmic + 4 tRNA(Met), cytoplasmic + 3 tRNA(His), cytoplasmic + 12 tRNA(Tyr), cytoplasmic + 32 tRNA(Ala), cytoplasmic + 17 tRNA(Asn), cytoplasmic + 11 tRNA(Gln), cytoplasmic + 22 tRNA(Gly), cytoplasmic + 26 tRNA(Lys), cytoplasmic + 16 tRNA(Phe), cytoplasmic + 18 tRNA(Pro), cytoplasmic + 43 tRNA(Ser), cytoplasmic + 18 tRNA(Thr), cytoplasmic + 18 tRNA(Asp), cytoplasmic + KLMA 40491 peptide + 7 s_1583 + 20 s_1591  (cytoplasm)

15291. r_KLMA_40494_peptide_translation
   2859 ATP + 5718 H2O + 2859 GTP + 104 Val-tRNA(Val) + 72 Ile-tRNA(Ile) + 155 Leu-tRNA(Leu) + 16 Trp-tRNA(Trp) + 16 Met-tRNA(Met) + 7 Cys-tRNA(Cys) + 24 His-tRNA(His) + 52 Tyr-tRNA(Tyr) + 106 Ala-tRNA(Ala) + 71 Asn-tRNA(Asn) + 46 Gln-tRNA(Gln) + 89 Gly-tRNA(Gly) + 106 Lys-tRNA(Lys) + 61 Phe-tRNA(Phe) + 63 Pro-tRNA(Pro) + 119 Ser-tRNA(Ser) + 71 Thr-tRNA(Thr) + 95 Asp-tRNA(Asp) + 52 s_0428 + 104 s_0748 => 5718 H+ + 2859 ADP + 5718 phosphate + 2859 GDP + 104 tRNA(Val), cytoplasmic + 72 tRNA(Ile), cytoplasmic + 155 tRNA(Leu), cytoplasmic + 16 tRNA(Trp), cytoplasmic + 16 tRNA(Met), cytoplasmic + 7 tRNA(Cys), cytoplasmic + 24 tRNA(His), cytoplasmic + 52 tRNA(Tyr), cytoplasmic + 106 tRNA(Ala), cytoplasmic + 71 tRNA(Asn), cytoplasmic + 46 tRNA(Gln), cytoplasmic + 89 tRNA(Gly), cytoplasmic + 106 tRNA(Lys), cytoplasmic + 61 tRNA(Phe), cytoplasmic + 63 tRNA(Pro), cytoplasmic + 119 tRNA(Ser), cytoplasmic + 71 tRNA(Thr), cytoplasmic + 95 tRNA(Asp), cytoplasmic + KLMA 40494 peptide + 52 s_1583 + 104 s_1591  (cytoplasm)

15292. r_KLMA_40502_peptide_translation
   431 ATP + 862 H2O + 431 GTP + 11 Val-tRNA(Val) + 22 Ile-tRNA(Ile) + 21 Leu-tRNA(Leu) + 3 Trp-tRNA(Trp) + 5 Met-tRNA(Met) + 2 Cys-tRNA(Cys) + 6 His-tRNA(His) + 6 Tyr-tRNA(Tyr) + 12 Ala-tRNA(Ala) + 10 Asn-tRNA(Asn) + 13 Gln-tRNA(Gln) + 12 Gly-tRNA(Gly) + 16 Lys-tRNA(Lys) + 6 Phe-tRNA(Phe) + 7 Pro-tRNA(Pro) + 9 Ser-tRNA(Ser) + 12 Thr-tRNA(Thr) + 16 Asp-tRNA(Asp) + 10 s_0428 + 16 s_0748 => 862 H+ + 431 ADP + 862 phosphate + 431 GDP + 11 tRNA(Val), cytoplasmic + 22 tRNA(Ile), cytoplasmic + 21 tRNA(Leu), cytoplasmic + 3 tRNA(Trp), cytoplasmic + 5 tRNA(Met), cytoplasmic + 2 tRNA(Cys), cytoplasmic + 6 tRNA(His), cytoplasmic + 6 tRNA(Tyr), cytoplasmic + 12 tRNA(Ala), cytoplasmic + 10 tRNA(Asn), cytoplasmic + 13 tRNA(Gln), cytoplasmic + 12 tRNA(Gly), cytoplasmic + 16 tRNA(Lys), cytoplasmic + 6 tRNA(Phe), cytoplasmic + 7 tRNA(Pro), cytoplasmic + 9 tRNA(Ser), cytoplasmic + 12 tRNA(Thr), cytoplasmic + 16 tRNA(Asp), cytoplasmic + KLMA 40502 peptide + 10 s_1583 + 16 s_1591  (cytoplasm)

15293. r_KLMA_40509_peptide_translation
   1099 ATP + 2198 H2O + 1099 GTP + 31 Val-tRNA(Val) + 29 Ile-tRNA(Ile) + 48 Leu-tRNA(Leu) + 13 Trp-tRNA(Trp) + 17 Met-tRNA(Met) + 4 Cys-tRNA(Cys) + 12 His-tRNA(His) + 37 Tyr-tRNA(Tyr) + 24 Ala-tRNA(Ala) + 27 Asn-tRNA(Asn) + 15 Gln-tRNA(Gln) + 37 Gly-tRNA(Gly) + 36 Lys-tRNA(Lys) + 23 Phe-tRNA(Phe) + 20 Pro-tRNA(Pro) + 47 Ser-tRNA(Ser) + 40 Thr-tRNA(Thr) + 35 Asp-tRNA(Asp) + 17 s_0428 + 37 s_0748 => 2198 H+ + 1099 ADP + 2198 phosphate + 1099 GDP + 31 tRNA(Val), cytoplasmic + 29 tRNA(Ile), cytoplasmic + 48 tRNA(Leu), cytoplasmic + 13 tRNA(Trp), cytoplasmic + 17 tRNA(Met), cytoplasmic + 4 tRNA(Cys), cytoplasmic + 12 tRNA(His), cytoplasmic + 37 tRNA(Tyr), cytoplasmic + 24 tRNA(Ala), cytoplasmic + 27 tRNA(Asn), cytoplasmic + 15 tRNA(Gln), cytoplasmic + 37 tRNA(Gly), cytoplasmic + 36 tRNA(Lys), cytoplasmic + 23 tRNA(Phe), cytoplasmic + 20 tRNA(Pro), cytoplasmic + 47 tRNA(Ser), cytoplasmic + 40 tRNA(Thr), cytoplasmic + 35 tRNA(Asp), cytoplasmic + KLMA 40509 peptide + 17 s_1583 + 37 s_1591  (cytoplasm)

15294. r_KLMA_40510_peptide_translation
   1387 ATP + 2774 H2O + 1387 GTP + 47 Val-tRNA(Val) + 39 Ile-tRNA(Ile) + 65 Leu-tRNA(Leu) + 6 Trp-tRNA(Trp) + 12 Met-tRNA(Met) + 11 Cys-tRNA(Cys) + 17 His-tRNA(His) + 23 Tyr-tRNA(Tyr) + 43 Ala-tRNA(Ala) + 32 Asn-tRNA(Asn) + 28 Gln-tRNA(Gln) + 39 Gly-tRNA(Gly) + 46 Lys-tRNA(Lys) + 34 Phe-tRNA(Phe) + 25 Pro-tRNA(Pro) + 55 Ser-tRNA(Ser) + 37 Thr-tRNA(Thr) + 41 Asp-tRNA(Asp) + 30 s_0428 + 63 s_0748 => 2774 H+ + 1387 ADP + 2774 phosphate + 1387 GDP + 47 tRNA(Val), cytoplasmic + 39 tRNA(Ile), cytoplasmic + 65 tRNA(Leu), cytoplasmic + 6 tRNA(Trp), cytoplasmic + 12 tRNA(Met), cytoplasmic + 11 tRNA(Cys), cytoplasmic + 17 tRNA(His), cytoplasmic + 23 tRNA(Tyr), cytoplasmic + 43 tRNA(Ala), cytoplasmic + 32 tRNA(Asn), cytoplasmic + 28 tRNA(Gln), cytoplasmic + 39 tRNA(Gly), cytoplasmic + 46 tRNA(Lys), cytoplasmic + 34 tRNA(Phe), cytoplasmic + 25 tRNA(Pro), cytoplasmic + 55 tRNA(Ser), cytoplasmic + 37 tRNA(Thr), cytoplasmic + 41 tRNA(Asp), cytoplasmic + KLMA 40510 peptide + 30 s_1583 + 63 s_1591  (cytoplasm)

15295. r_KLMA_40511_peptide_translation
   119 ATP + 238 H2O + 119 GTP + 3 Val-tRNA(Val) + 3 Ile-tRNA(Ile) + 4 Leu-tRNA(Leu) + Trp-tRNA(Trp) + 3 Met-tRNA(Met) + 2 Tyr-tRNA(Tyr) + 7 Ala-tRNA(Ala) + 3 Asn-tRNA(Asn) + 3 Gly-tRNA(Gly) + 5 Lys-tRNA(Lys) + 5 Phe-tRNA(Phe) + 7 Pro-tRNA(Pro) + 3 Ser-tRNA(Ser) + Thr-tRNA(Thr) + 2 Asp-tRNA(Asp) + 4 s_0428 + 3 s_0748 => 238 H+ + 119 ADP + 238 phosphate + 119 GDP + 3 tRNA(Val), cytoplasmic + 3 tRNA(Ile), cytoplasmic + 4 tRNA(Leu), cytoplasmic + tRNA(Trp), cytoplasmic + 3 tRNA(Met), cytoplasmic + 2 tRNA(Tyr), cytoplasmic + 7 tRNA(Ala), cytoplasmic + 3 tRNA(Asn), cytoplasmic + 3 tRNA(Gly), cytoplasmic + 5 tRNA(Lys), cytoplasmic + 5 tRNA(Phe), cytoplasmic + 7 tRNA(Pro), cytoplasmic + 3 tRNA(Ser), cytoplasmic + tRNA(Thr), cytoplasmic + 2 tRNA(Asp), cytoplasmic + KLMA 40511 peptide + 4 s_1583 + 3 s_1591  (cytoplasm)

15296. r_KLMA_40512_peptide_translation
   697 ATP + 1394 H2O + 697 GTP + 27 Val-tRNA(Val) + 24 Ile-tRNA(Ile) + 17 Leu-tRNA(Leu) + 8 Trp-tRNA(Trp) + 5 Met-tRNA(Met) + 3 Cys-tRNA(Cys) + 16 His-tRNA(His) + 9 Tyr-tRNA(Tyr) + 36 Ala-tRNA(Ala) + 11 Asn-tRNA(Asn) + 12 Gln-tRNA(Gln) + 23 Gly-tRNA(Gly) + 20 Lys-tRNA(Lys) + 16 Phe-tRNA(Phe) + 15 Pro-tRNA(Pro) + 19 Ser-tRNA(Ser) + 21 Thr-tRNA(Thr) + 28 Asp-tRNA(Asp) + 20 s_0428 + 18 s_0748 => 1394 H+ + 697 ADP + 1394 phosphate + 697 GDP + 27 tRNA(Val), cytoplasmic + 24 tRNA(Ile), cytoplasmic + 17 tRNA(Leu), cytoplasmic + 8 tRNA(Trp), cytoplasmic + 5 tRNA(Met), cytoplasmic + 3 tRNA(Cys), cytoplasmic + 16 tRNA(His), cytoplasmic + 9 tRNA(Tyr), cytoplasmic + 36 tRNA(Ala), cytoplasmic + 11 tRNA(Asn), cytoplasmic + 12 tRNA(Gln), cytoplasmic + 23 tRNA(Gly), cytoplasmic + 20 tRNA(Lys), cytoplasmic + 16 tRNA(Phe), cytoplasmic + 15 tRNA(Pro), cytoplasmic + 19 tRNA(Ser), cytoplasmic + 21 tRNA(Thr), cytoplasmic + 28 tRNA(Asp), cytoplasmic + KLMA 40512 peptide + 20 s_1583 + 18 s_1591  (cytoplasm)

15297. r_KLMA_40523_peptide_translation
   2283 ATP + 4566 H2O + 2283 GTP + 67 Val-tRNA(Val) + 71 Ile-tRNA(Ile) + 102 Leu-tRNA(Leu) + 10 Trp-tRNA(Trp) + 28 Met-tRNA(Met) + 13 Cys-tRNA(Cys) + 26 His-tRNA(His) + 27 Tyr-tRNA(Tyr) + 59 Ala-tRNA(Ala) + 56 Asn-tRNA(Asn) + 36 Gln-tRNA(Gln) + 56 Gly-tRNA(Gly) + 101 Lys-tRNA(Lys) + 52 Phe-tRNA(Phe) + 63 Pro-tRNA(Pro) + 99 Ser-tRNA(Ser) + 61 Thr-tRNA(Thr) + 80 Asp-tRNA(Asp) + 52 s_0428 + 82 s_0748 => 4566 H+ + 2283 ADP + 4566 phosphate + 2283 GDP + 67 tRNA(Val), cytoplasmic + 71 tRNA(Ile), cytoplasmic + 102 tRNA(Leu), cytoplasmic + 10 tRNA(Trp), cytoplasmic + 28 tRNA(Met), cytoplasmic + 13 tRNA(Cys), cytoplasmic + 26 tRNA(His), cytoplasmic + 27 tRNA(Tyr), cytoplasmic + 59 tRNA(Ala), cytoplasmic + 56 tRNA(Asn), cytoplasmic + 36 tRNA(Gln), cytoplasmic + 56 tRNA(Gly), cytoplasmic + 101 tRNA(Lys), cytoplasmic + 52 tRNA(Phe), cytoplasmic + 63 tRNA(Pro), cytoplasmic + 99 tRNA(Ser), cytoplasmic + 61 tRNA(Thr), cytoplasmic + 80 tRNA(Asp), cytoplasmic + KLMA 40523 peptide + 52 s_1583 + 82 s_1591  (cytoplasm)

15298. r_KLMA_40524_peptide_translation
   837 ATP + 1674 H2O + 837 GTP + 36 Val-tRNA(Val) + 35 Ile-tRNA(Ile) + 28 Leu-tRNA(Leu) + Trp-tRNA(Trp) + 12 Met-tRNA(Met) + 8 Cys-tRNA(Cys) + 11 His-tRNA(His) + 9 Tyr-tRNA(Tyr) + 29 Ala-tRNA(Ala) + 18 Asn-tRNA(Asn) + 14 Gln-tRNA(Gln) + 29 Gly-tRNA(Gly) + 29 Lys-tRNA(Lys) + 12 Phe-tRNA(Phe) + 16 Pro-tRNA(Pro) + 31 Ser-tRNA(Ser) + 18 Thr-tRNA(Thr) + 30 Asp-tRNA(Asp) + 21 s_0428 + 31 s_0748 => 1674 H+ + 837 ADP + 1674 phosphate + 837 GDP + 36 tRNA(Val), cytoplasmic + 35 tRNA(Ile), cytoplasmic + 28 tRNA(Leu), cytoplasmic + tRNA(Trp), cytoplasmic + 12 tRNA(Met), cytoplasmic + 8 tRNA(Cys), cytoplasmic + 11 tRNA(His), cytoplasmic + 9 tRNA(Tyr), cytoplasmic + 29 tRNA(Ala), cytoplasmic + 18 tRNA(Asn), cytoplasmic + 14 tRNA(Gln), cytoplasmic + 29 tRNA(Gly), cytoplasmic + 29 tRNA(Lys), cytoplasmic + 12 tRNA(Phe), cytoplasmic + 16 tRNA(Pro), cytoplasmic + 31 tRNA(Ser), cytoplasmic + 18 tRNA(Thr), cytoplasmic + 30 tRNA(Asp), cytoplasmic + KLMA 40524 peptide + 21 s_1583 + 31 s_1591  (cytoplasm)

15299. r_KLMA_40526_peptide_translation
   4099 ATP + 8198 H2O + 4099 GTP + 158 Val-tRNA(Val) + 124 Ile-tRNA(Ile) + 182 Leu-tRNA(Leu) + 22 Trp-tRNA(Trp) + 41 Met-tRNA(Met) + 11 Cys-tRNA(Cys) + 38 His-tRNA(His) + 69 Tyr-tRNA(Tyr) + 153 Ala-tRNA(Ala) + 90 Asn-tRNA(Asn) + 75 Gln-tRNA(Gln) + 131 Gly-tRNA(Gly) + 135 Lys-tRNA(Lys) + 103 Phe-tRNA(Phe) + 100 Pro-tRNA(Pro) + 138 Ser-tRNA(Ser) + 144 Thr-tRNA(Thr) + 109 Asp-tRNA(Asp) + 77 s_0428 + 149 s_0748 => 8198 H+ + 4099 ADP + 8198 phosphate + 4099 GDP + 158 tRNA(Val), cytoplasmic + 124 tRNA(Ile), cytoplasmic + 182 tRNA(Leu), cytoplasmic + 22 tRNA(Trp), cytoplasmic + 41 tRNA(Met), cytoplasmic + 11 tRNA(Cys), cytoplasmic + 38 tRNA(His), cytoplasmic + 69 tRNA(Tyr), cytoplasmic + 153 tRNA(Ala), cytoplasmic + 90 tRNA(Asn), cytoplasmic + 75 tRNA(Gln), cytoplasmic + 131 tRNA(Gly), cytoplasmic + 135 tRNA(Lys), cytoplasmic + 103 tRNA(Phe), cytoplasmic + 100 tRNA(Pro), cytoplasmic + 138 tRNA(Ser), cytoplasmic + 144 tRNA(Thr), cytoplasmic + 109 tRNA(Asp), cytoplasmic + KLMA 40526 peptide + 77 s_1583 + 149 s_1591  (cytoplasm)

15300. r_KLMA_40528_peptide_translation
   1023 ATP + 2046 H2O + 1023 GTP + 38 Val-tRNA(Val) + 30 Ile-tRNA(Ile) + 44 Leu-tRNA(Leu) + 3 Trp-tRNA(Trp) + 17 Met-tRNA(Met) + 16 Cys-tRNA(Cys) + 18 His-tRNA(His) + 21 Tyr-tRNA(Tyr) + 30 Ala-tRNA(Ala) + 23 Asn-tRNA(Asn) + 12 Gln-tRNA(Gln) + 27 Gly-tRNA(Gly) + 30 Lys-tRNA(Lys) + 36 Phe-tRNA(Phe) + 22 Pro-tRNA(Pro) + 38 Ser-tRNA(Ser) + 27 Thr-tRNA(Thr) + 30 Asp-tRNA(Asp) + 18 s_0428 + 31 s_0748 => 2046 H+ + 1023 ADP + 2046 phosphate + 1023 GDP + 38 tRNA(Val), cytoplasmic + 30 tRNA(Ile), cytoplasmic + 44 tRNA(Leu), cytoplasmic + 3 tRNA(Trp), cytoplasmic + 17 tRNA(Met), cytoplasmic + 16 tRNA(Cys), cytoplasmic + 18 tRNA(His), cytoplasmic + 21 tRNA(Tyr), cytoplasmic + 30 tRNA(Ala), cytoplasmic + 23 tRNA(Asn), cytoplasmic + 12 tRNA(Gln), cytoplasmic + 27 tRNA(Gly), cytoplasmic + 30 tRNA(Lys), cytoplasmic + 36 tRNA(Phe), cytoplasmic + 22 tRNA(Pro), cytoplasmic + 38 tRNA(Ser), cytoplasmic + 27 tRNA(Thr), cytoplasmic + 30 tRNA(Asp), cytoplasmic + KLMA 40528 peptide + 18 s_1583 + 31 s_1591  (cytoplasm)

15301. r_KLMA_40537_peptide_translation
   647 ATP + 1294 H2O + 647 GTP + 26 Val-tRNA(Val) + 27 Ile-tRNA(Ile) + 40 Leu-tRNA(Leu) + 7 Trp-tRNA(Trp) + 10 Met-tRNA(Met) + 3 Cys-tRNA(Cys) + 6 His-tRNA(His) + 16 Tyr-tRNA(Tyr) + 12 Ala-tRNA(Ala) + 16 Asn-tRNA(Asn) + 8 Gln-tRNA(Gln) + 14 Gly-tRNA(Gly) + 26 Lys-tRNA(Lys) + 13 Phe-tRNA(Phe) + 13 Pro-tRNA(Pro) + 21 Ser-tRNA(Ser) + 14 Thr-tRNA(Thr) + 21 Asp-tRNA(Asp) + 13 s_0428 + 17 s_0748 => 1294 H+ + 647 ADP + 1294 phosphate + 647 GDP + 26 tRNA(Val), cytoplasmic + 27 tRNA(Ile), cytoplasmic + 40 tRNA(Leu), cytoplasmic + 7 tRNA(Trp), cytoplasmic + 10 tRNA(Met), cytoplasmic + 3 tRNA(Cys), cytoplasmic + 6 tRNA(His), cytoplasmic + 16 tRNA(Tyr), cytoplasmic + 12 tRNA(Ala), cytoplasmic + 16 tRNA(Asn), cytoplasmic + 8 tRNA(Gln), cytoplasmic + 14 tRNA(Gly), cytoplasmic + 26 tRNA(Lys), cytoplasmic + 13 tRNA(Phe), cytoplasmic + 13 tRNA(Pro), cytoplasmic + 21 tRNA(Ser), cytoplasmic + 14 tRNA(Thr), cytoplasmic + 21 tRNA(Asp), cytoplasmic + KLMA 40537 peptide + 13 s_1583 + 17 s_1591  (cytoplasm)

15302. r_KLMA_40539_peptide_translation
   1021 ATP + 2042 H2O + 1021 GTP + 33 Val-tRNA(Val) + 36 Ile-tRNA(Ile) + 53 Leu-tRNA(Leu) + 5 Trp-tRNA(Trp) + 11 Met-tRNA(Met) + 10 Cys-tRNA(Cys) + 10 His-tRNA(His) + 27 Tyr-tRNA(Tyr) + 28 Ala-tRNA(Ala) + 22 Asn-tRNA(Asn) + 13 Gln-tRNA(Gln) + 24 Gly-tRNA(Gly) + 37 Lys-tRNA(Lys) + 34 Phe-tRNA(Phe) + 23 Pro-tRNA(Pro) + 37 Ser-tRNA(Ser) + 33 Thr-tRNA(Thr) + 28 Asp-tRNA(Asp) + 18 s_0428 + 28 s_0748 => 2042 H+ + 1021 ADP + 2042 phosphate + 1021 GDP + 33 tRNA(Val), cytoplasmic + 36 tRNA(Ile), cytoplasmic + 53 tRNA(Leu), cytoplasmic + 5 tRNA(Trp), cytoplasmic + 11 tRNA(Met), cytoplasmic + 10 tRNA(Cys), cytoplasmic + 10 tRNA(His), cytoplasmic + 27 tRNA(Tyr), cytoplasmic + 28 tRNA(Ala), cytoplasmic + 22 tRNA(Asn), cytoplasmic + 13 tRNA(Gln), cytoplasmic + 24 tRNA(Gly), cytoplasmic + 37 tRNA(Lys), cytoplasmic + 34 tRNA(Phe), cytoplasmic + 23 tRNA(Pro), cytoplasmic + 37 tRNA(Ser), cytoplasmic + 33 tRNA(Thr), cytoplasmic + 28 tRNA(Asp), cytoplasmic + KLMA 40539 peptide + 18 s_1583 + 28 s_1591  (cytoplasm)

15303. r_KLMA_40552_peptide_translation
   1039 ATP + 2078 H2O + 1039 GTP + 47 Val-tRNA(Val) + 42 Ile-tRNA(Ile) + 43 Leu-tRNA(Leu) + 4 Trp-tRNA(Trp) + 12 Met-tRNA(Met) + 8 Cys-tRNA(Cys) + 10 His-tRNA(His) + 14 Tyr-tRNA(Tyr) + 44 Ala-tRNA(Ala) + 22 Asn-tRNA(Asn) + 16 Gln-tRNA(Gln) + 38 Gly-tRNA(Gly) + 39 Lys-tRNA(Lys) + 12 Phe-tRNA(Phe) + 19 Pro-tRNA(Pro) + 36 Ser-tRNA(Ser) + 41 Thr-tRNA(Thr) + 29 Asp-tRNA(Asp) + 15 s_0428 + 28 s_0748 => 2078 H+ + 1039 ADP + 2078 phosphate + 1039 GDP + 47 tRNA(Val), cytoplasmic + 42 tRNA(Ile), cytoplasmic + 43 tRNA(Leu), cytoplasmic + 4 tRNA(Trp), cytoplasmic + 12 tRNA(Met), cytoplasmic + 8 tRNA(Cys), cytoplasmic + 10 tRNA(His), cytoplasmic + 14 tRNA(Tyr), cytoplasmic + 44 tRNA(Ala), cytoplasmic + 22 tRNA(Asn), cytoplasmic + 16 tRNA(Gln), cytoplasmic + 38 tRNA(Gly), cytoplasmic + 39 tRNA(Lys), cytoplasmic + 12 tRNA(Phe), cytoplasmic + 19 tRNA(Pro), cytoplasmic + 36 tRNA(Ser), cytoplasmic + 41 tRNA(Thr), cytoplasmic + 29 tRNA(Asp), cytoplasmic + KLMA 40552 peptide + 15 s_1583 + 28 s_1591  (cytoplasm)

15304. r_KLMA_40556_peptide_translation
   383 ATP + 766 H2O + 383 GTP + 9 Val-tRNA(Val) + 9 Ile-tRNA(Ile) + 27 Leu-tRNA(Leu) + 6 Trp-tRNA(Trp) + 6 Met-tRNA(Met) + Cys-tRNA(Cys) + 5 His-tRNA(His) + 3 Tyr-tRNA(Tyr) + 14 Ala-tRNA(Ala) + 8 Asn-tRNA(Asn) + 4 Gln-tRNA(Gln) + 15 Gly-tRNA(Gly) + 10 Lys-tRNA(Lys) + 12 Phe-tRNA(Phe) + 7 Pro-tRNA(Pro) + 10 Ser-tRNA(Ser) + 11 Thr-tRNA(Thr) + 12 Asp-tRNA(Asp) + 9 s_0428 + 13 s_0748 => 766 H+ + 383 ADP + 766 phosphate + 383 GDP + 9 tRNA(Val), cytoplasmic + 9 tRNA(Ile), cytoplasmic + 27 tRNA(Leu), cytoplasmic + 6 tRNA(Trp), cytoplasmic + 6 tRNA(Met), cytoplasmic + tRNA(Cys), cytoplasmic + 5 tRNA(His), cytoplasmic + 3 tRNA(Tyr), cytoplasmic + 14 tRNA(Ala), cytoplasmic + 8 tRNA(Asn), cytoplasmic + 4 tRNA(Gln), cytoplasmic + 15 tRNA(Gly), cytoplasmic + 10 tRNA(Lys), cytoplasmic + 12 tRNA(Phe), cytoplasmic + 7 tRNA(Pro), cytoplasmic + 10 tRNA(Ser), cytoplasmic + 11 tRNA(Thr), cytoplasmic + 12 tRNA(Asp), cytoplasmic + KLMA 40556 peptide + 9 s_1583 + 13 s_1591  (cytoplasm)

15305. r_KLMA_40569_peptide_translation
   1221 ATP + 2442 H2O + 1221 GTP + 34 Val-tRNA(Val) + 44 Ile-tRNA(Ile) + 75 Leu-tRNA(Leu) + 6 Trp-tRNA(Trp) + 9 Met-tRNA(Met) + 10 Cys-tRNA(Cys) + 14 His-tRNA(His) + 34 Tyr-tRNA(Tyr) + 28 Ala-tRNA(Ala) + 28 Asn-tRNA(Asn) + 21 Gln-tRNA(Gln) + 24 Gly-tRNA(Gly) + 42 Lys-tRNA(Lys) + 38 Phe-tRNA(Phe) + 28 Pro-tRNA(Pro) + 59 Ser-tRNA(Ser) + 39 Thr-tRNA(Thr) + 32 Asp-tRNA(Asp) + 21 s_0428 + 24 s_0748 => 2442 H+ + 1221 ADP + 2442 phosphate + 1221 GDP + 34 tRNA(Val), cytoplasmic + 44 tRNA(Ile), cytoplasmic + 75 tRNA(Leu), cytoplasmic + 6 tRNA(Trp), cytoplasmic + 9 tRNA(Met), cytoplasmic + 10 tRNA(Cys), cytoplasmic + 14 tRNA(His), cytoplasmic + 34 tRNA(Tyr), cytoplasmic + 28 tRNA(Ala), cytoplasmic + 28 tRNA(Asn), cytoplasmic + 21 tRNA(Gln), cytoplasmic + 24 tRNA(Gly), cytoplasmic + 42 tRNA(Lys), cytoplasmic + 38 tRNA(Phe), cytoplasmic + 28 tRNA(Pro), cytoplasmic + 59 tRNA(Ser), cytoplasmic + 39 tRNA(Thr), cytoplasmic + 32 tRNA(Asp), cytoplasmic + KLMA 40569 peptide + 21 s_1583 + 24 s_1591  (cytoplasm)

15306. r_KLMA_40571_peptide_translation
   377 ATP + 754 H2O + 377 GTP + 13 Val-tRNA(Val) + 8 Ile-tRNA(Ile) + 13 Leu-tRNA(Leu) + Trp-tRNA(Trp) + 5 Met-tRNA(Met) + Cys-tRNA(Cys) + His-tRNA(His) + 5 Tyr-tRNA(Tyr) + 12 Ala-tRNA(Ala) + 7 Asn-tRNA(Asn) + 2 Gln-tRNA(Gln) + 14 Gly-tRNA(Gly) + 19 Lys-tRNA(Lys) + 12 Phe-tRNA(Phe) + 7 Pro-tRNA(Pro) + 17 Ser-tRNA(Ser) + 15 Thr-tRNA(Thr) + 11 Asp-tRNA(Asp) + 8 s_0428 + 17 s_0748 => 754 H+ + 377 ADP + 754 phosphate + 377 GDP + 13 tRNA(Val), cytoplasmic + 8 tRNA(Ile), cytoplasmic + 13 tRNA(Leu), cytoplasmic + tRNA(Trp), cytoplasmic + 5 tRNA(Met), cytoplasmic + tRNA(Cys), cytoplasmic + tRNA(His), cytoplasmic + 5 tRNA(Tyr), cytoplasmic + 12 tRNA(Ala), cytoplasmic + 7 tRNA(Asn), cytoplasmic + 2 tRNA(Gln), cytoplasmic + 14 tRNA(Gly), cytoplasmic + 19 tRNA(Lys), cytoplasmic + 12 tRNA(Phe), cytoplasmic + 7 tRNA(Pro), cytoplasmic + 17 tRNA(Ser), cytoplasmic + 15 tRNA(Thr), cytoplasmic + 11 tRNA(Asp), cytoplasmic + KLMA 40571 peptide + 8 s_1583 + 17 s_1591  (cytoplasm)

15307. r_KLMA_40573_peptide_translation
   1699 ATP + 3398 H2O + 1699 GTP + 50 Val-tRNA(Val) + 51 Ile-tRNA(Ile) + 96 Leu-tRNA(Leu) + 8 Trp-tRNA(Trp) + 21 Met-tRNA(Met) + 13 Cys-tRNA(Cys) + 22 His-tRNA(His) + 27 Tyr-tRNA(Tyr) + 44 Ala-tRNA(Ala) + 45 Asn-tRNA(Asn) + 47 Gln-tRNA(Gln) + 40 Gly-tRNA(Gly) + 37 Lys-tRNA(Lys) + 35 Phe-tRNA(Phe) + 39 Pro-tRNA(Pro) + 71 Ser-tRNA(Ser) + 55 Thr-tRNA(Thr) + 39 Asp-tRNA(Asp) + 50 s_0428 + 59 s_0748 => 3398 H+ + 1699 ADP + 3398 phosphate + 1699 GDP + 50 tRNA(Val), cytoplasmic + 51 tRNA(Ile), cytoplasmic + 96 tRNA(Leu), cytoplasmic + 8 tRNA(Trp), cytoplasmic + 21 tRNA(Met), cytoplasmic + 13 tRNA(Cys), cytoplasmic + 22 tRNA(His), cytoplasmic + 27 tRNA(Tyr), cytoplasmic + 44 tRNA(Ala), cytoplasmic + 45 tRNA(Asn), cytoplasmic + 47 tRNA(Gln), cytoplasmic + 40 tRNA(Gly), cytoplasmic + 37 tRNA(Lys), cytoplasmic + 35 tRNA(Phe), cytoplasmic + 39 tRNA(Pro), cytoplasmic + 71 tRNA(Ser), cytoplasmic + 55 tRNA(Thr), cytoplasmic + 39 tRNA(Asp), cytoplasmic + KLMA 40573 peptide + 50 s_1583 + 59 s_1591  (cytoplasm)

15308. r_KLMA_40583_peptide_translation
   1135 ATP + 2270 H2O + 1135 GTP + 48 Val-tRNA(Val) + 31 Ile-tRNA(Ile) + 56 Leu-tRNA(Leu) + 3 Trp-tRNA(Trp) + 14 Met-tRNA(Met) + 9 Cys-tRNA(Cys) + 13 His-tRNA(His) + 24 Tyr-tRNA(Tyr) + 29 Ala-tRNA(Ala) + 30 Asn-tRNA(Asn) + 16 Gln-tRNA(Gln) + 41 Gly-tRNA(Gly) + 50 Lys-tRNA(Lys) + 17 Phe-tRNA(Phe) + 26 Pro-tRNA(Pro) + 46 Ser-tRNA(Ser) + 36 Thr-tRNA(Thr) + 31 Asp-tRNA(Asp) + 17 s_0428 + 30 s_0748 => 2270 H+ + 1135 ADP + 2270 phosphate + 1135 GDP + 48 tRNA(Val), cytoplasmic + 31 tRNA(Ile), cytoplasmic + 56 tRNA(Leu), cytoplasmic + 3 tRNA(Trp), cytoplasmic + 14 tRNA(Met), cytoplasmic + 9 tRNA(Cys), cytoplasmic + 13 tRNA(His), cytoplasmic + 24 tRNA(Tyr), cytoplasmic + 29 tRNA(Ala), cytoplasmic + 30 tRNA(Asn), cytoplasmic + 16 tRNA(Gln), cytoplasmic + 41 tRNA(Gly), cytoplasmic + 50 tRNA(Lys), cytoplasmic + 17 tRNA(Phe), cytoplasmic + 26 tRNA(Pro), cytoplasmic + 46 tRNA(Ser), cytoplasmic + 36 tRNA(Thr), cytoplasmic + 31 tRNA(Asp), cytoplasmic + KLMA 40583 peptide + 17 s_1583 + 30 s_1591  (cytoplasm)

15309. r_KLMA_40587_peptide_translation
   363 ATP + 726 H2O + 363 GTP + 9 Val-tRNA(Val) + 12 Ile-tRNA(Ile) + 24 Leu-tRNA(Leu) + 4 Met-tRNA(Met) + 2 His-tRNA(His) + 4 Tyr-tRNA(Tyr) + 15 Ala-tRNA(Ala) + 4 Asn-tRNA(Asn) + 8 Gln-tRNA(Gln) + 15 Gly-tRNA(Gly) + 15 Lys-tRNA(Lys) + 15 Phe-tRNA(Phe) + 10 Pro-tRNA(Pro) + 9 Ser-tRNA(Ser) + 4 Thr-tRNA(Thr) + 7 Asp-tRNA(Asp) + 6 s_0428 + 18 s_0748 => 726 H+ + 363 ADP + 726 phosphate + 363 GDP + 9 tRNA(Val), cytoplasmic + 12 tRNA(Ile), cytoplasmic + 24 tRNA(Leu), cytoplasmic + 4 tRNA(Met), cytoplasmic + 2 tRNA(His), cytoplasmic + 4 tRNA(Tyr), cytoplasmic + 15 tRNA(Ala), cytoplasmic + 4 tRNA(Asn), cytoplasmic + 8 tRNA(Gln), cytoplasmic + 15 tRNA(Gly), cytoplasmic + 15 tRNA(Lys), cytoplasmic + 15 tRNA(Phe), cytoplasmic + 10 tRNA(Pro), cytoplasmic + 9 tRNA(Ser), cytoplasmic + 4 tRNA(Thr), cytoplasmic + 7 tRNA(Asp), cytoplasmic + KLMA 40587 peptide + 6 s_1583 + 18 s_1591  (cytoplasm)

15310. r_KLMA_40588_peptide_translation
   1157 ATP + 2314 H2O + 1157 GTP + 35 Val-tRNA(Val) + 41 Ile-tRNA(Ile) + 39 Leu-tRNA(Leu) + 2 Trp-tRNA(Trp) + 14 Met-tRNA(Met) + 13 Cys-tRNA(Cys) + 8 His-tRNA(His) + 20 Tyr-tRNA(Tyr) + 17 Ala-tRNA(Ala) + 40 Asn-tRNA(Asn) + 13 Gln-tRNA(Gln) + 18 Gly-tRNA(Gly) + 55 Lys-tRNA(Lys) + 29 Phe-tRNA(Phe) + 35 Pro-tRNA(Pro) + 58 Ser-tRNA(Ser) + 36 Thr-tRNA(Thr) + 30 Asp-tRNA(Asp) + 31 s_0428 + 44 s_0748 => 2314 H+ + 1157 ADP + 2314 phosphate + 1157 GDP + 35 tRNA(Val), cytoplasmic + 41 tRNA(Ile), cytoplasmic + 39 tRNA(Leu), cytoplasmic + 2 tRNA(Trp), cytoplasmic + 14 tRNA(Met), cytoplasmic + 13 tRNA(Cys), cytoplasmic + 8 tRNA(His), cytoplasmic + 20 tRNA(Tyr), cytoplasmic + 17 tRNA(Ala), cytoplasmic + 40 tRNA(Asn), cytoplasmic + 13 tRNA(Gln), cytoplasmic + 18 tRNA(Gly), cytoplasmic + 55 tRNA(Lys), cytoplasmic + 29 tRNA(Phe), cytoplasmic + 35 tRNA(Pro), cytoplasmic + 58 tRNA(Ser), cytoplasmic + 36 tRNA(Thr), cytoplasmic + 30 tRNA(Asp), cytoplasmic + KLMA 40588 peptide + 31 s_1583 + 44 s_1591  (cytoplasm)

15311. r_KLMA_40592_peptide_translation
   665 ATP + 1330 H2O + 665 GTP + 31 Val-tRNA(Val) + 27 Ile-tRNA(Ile) + 30 Leu-tRNA(Leu) + 3 Trp-tRNA(Trp) + 10 Met-tRNA(Met) + 5 Cys-tRNA(Cys) + 7 His-tRNA(His) + 16 Tyr-tRNA(Tyr) + 14 Ala-tRNA(Ala) + 11 Asn-tRNA(Asn) + 13 Gln-tRNA(Gln) + 19 Gly-tRNA(Gly) + 23 Lys-tRNA(Lys) + 35 Phe-tRNA(Phe) + 14 Pro-tRNA(Pro) + 25 Ser-tRNA(Ser) + 11 Thr-tRNA(Thr) + 14 Asp-tRNA(Asp) + 7 s_0428 + 17 s_0748 => 1330 H+ + 665 ADP + 1330 phosphate + 665 GDP + 31 tRNA(Val), cytoplasmic + 27 tRNA(Ile), cytoplasmic + 30 tRNA(Leu), cytoplasmic + 3 tRNA(Trp), cytoplasmic + 10 tRNA(Met), cytoplasmic + 5 tRNA(Cys), cytoplasmic + 7 tRNA(His), cytoplasmic + 16 tRNA(Tyr), cytoplasmic + 14 tRNA(Ala), cytoplasmic + 11 tRNA(Asn), cytoplasmic + 13 tRNA(Gln), cytoplasmic + 19 tRNA(Gly), cytoplasmic + 23 tRNA(Lys), cytoplasmic + 35 tRNA(Phe), cytoplasmic + 14 tRNA(Pro), cytoplasmic + 25 tRNA(Ser), cytoplasmic + 11 tRNA(Thr), cytoplasmic + 14 tRNA(Asp), cytoplasmic + KLMA 40592 peptide + 7 s_1583 + 17 s_1591  (cytoplasm)

15312. r_KLMA_40624_peptide_translation
   775 ATP + 1550 H2O + 775 GTP + 29 Val-tRNA(Val) + 28 Ile-tRNA(Ile) + 27 Leu-tRNA(Leu) + 4 Trp-tRNA(Trp) + 17 Met-tRNA(Met) + 12 Cys-tRNA(Cys) + 9 His-tRNA(His) + 9 Tyr-tRNA(Tyr) + 34 Ala-tRNA(Ala) + 23 Asn-tRNA(Asn) + 8 Gln-tRNA(Gln) + 36 Gly-tRNA(Gly) + 29 Lys-tRNA(Lys) + 8 Phe-tRNA(Phe) + 11 Pro-tRNA(Pro) + 24 Ser-tRNA(Ser) + 24 Thr-tRNA(Thr) + 17 Asp-tRNA(Asp) + 12 s_0428 + 26 s_0748 => 1550 H+ + 775 ADP + 1550 phosphate + 775 GDP + 29 tRNA(Val), cytoplasmic + 28 tRNA(Ile), cytoplasmic + 27 tRNA(Leu), cytoplasmic + 4 tRNA(Trp), cytoplasmic + 17 tRNA(Met), cytoplasmic + 12 tRNA(Cys), cytoplasmic + 9 tRNA(His), cytoplasmic + 9 tRNA(Tyr), cytoplasmic + 34 tRNA(Ala), cytoplasmic + 23 tRNA(Asn), cytoplasmic + 8 tRNA(Gln), cytoplasmic + 36 tRNA(Gly), cytoplasmic + 29 tRNA(Lys), cytoplasmic + 8 tRNA(Phe), cytoplasmic + 11 tRNA(Pro), cytoplasmic + 24 tRNA(Ser), cytoplasmic + 24 tRNA(Thr), cytoplasmic + 17 tRNA(Asp), cytoplasmic + KLMA 40624 peptide + 12 s_1583 + 26 s_1591  (cytoplasm)

15313. r_KLMA_40627_peptide_translation
   1247 ATP + 2494 H2O + 1247 GTP + 51 Val-tRNA(Val) + 44 Ile-tRNA(Ile) + 67 Leu-tRNA(Leu) + 14 Trp-tRNA(Trp) + 17 Met-tRNA(Met) + 11 Cys-tRNA(Cys) + 8 His-tRNA(His) + 31 Tyr-tRNA(Tyr) + 52 Ala-tRNA(Ala) + 20 Asn-tRNA(Asn) + 15 Gln-tRNA(Gln) + 34 Gly-tRNA(Gly) + 26 Lys-tRNA(Lys) + 44 Phe-tRNA(Phe) + 23 Pro-tRNA(Pro) + 62 Ser-tRNA(Ser) + 36 Thr-tRNA(Thr) + 22 Asp-tRNA(Asp) + 25 s_0428 + 21 s_0748 => 2494 H+ + 1247 ADP + 2494 phosphate + 1247 GDP + 51 tRNA(Val), cytoplasmic + 44 tRNA(Ile), cytoplasmic + 67 tRNA(Leu), cytoplasmic + 14 tRNA(Trp), cytoplasmic + 17 tRNA(Met), cytoplasmic + 11 tRNA(Cys), cytoplasmic + 8 tRNA(His), cytoplasmic + 31 tRNA(Tyr), cytoplasmic + 52 tRNA(Ala), cytoplasmic + 20 tRNA(Asn), cytoplasmic + 15 tRNA(Gln), cytoplasmic + 34 tRNA(Gly), cytoplasmic + 26 tRNA(Lys), cytoplasmic + 44 tRNA(Phe), cytoplasmic + 23 tRNA(Pro), cytoplasmic + 62 tRNA(Ser), cytoplasmic + 36 tRNA(Thr), cytoplasmic + 22 tRNA(Asp), cytoplasmic + KLMA 40627 peptide + 25 s_1583 + 21 s_1591  (cytoplasm)

15314. r_KLMA_50001_peptide_translation
   1137 ATP + 2274 H2O + 1137 GTP + 56 Val-tRNA(Val) + 41 Ile-tRNA(Ile) + 58 Leu-tRNA(Leu) + 4 Trp-tRNA(Trp) + 22 Met-tRNA(Met) + 10 Cys-tRNA(Cys) + 7 His-tRNA(His) + 21 Tyr-tRNA(Tyr) + 56 Ala-tRNA(Ala) + 20 Asn-tRNA(Asn) + 17 Gln-tRNA(Gln) + 49 Gly-tRNA(Gly) + 28 Lys-tRNA(Lys) + 39 Phe-tRNA(Phe) + 15 Pro-tRNA(Pro) + 49 Ser-tRNA(Ser) + 25 Thr-tRNA(Thr) + 13 Asp-tRNA(Asp) + 13 s_0428 + 25 s_0748 => 2274 H+ + 1137 ADP + 2274 phosphate + 1137 GDP + 56 tRNA(Val), cytoplasmic + 41 tRNA(Ile), cytoplasmic + 58 tRNA(Leu), cytoplasmic + 4 tRNA(Trp), cytoplasmic + 22 tRNA(Met), cytoplasmic + 10 tRNA(Cys), cytoplasmic + 7 tRNA(His), cytoplasmic + 21 tRNA(Tyr), cytoplasmic + 56 tRNA(Ala), cytoplasmic + 20 tRNA(Asn), cytoplasmic + 17 tRNA(Gln), cytoplasmic + 49 tRNA(Gly), cytoplasmic + 28 tRNA(Lys), cytoplasmic + 39 tRNA(Phe), cytoplasmic + 15 tRNA(Pro), cytoplasmic + 49 tRNA(Ser), cytoplasmic + 25 tRNA(Thr), cytoplasmic + 13 tRNA(Asp), cytoplasmic + KLMA 50001 peptide + 13 s_1583 + 25 s_1591  (cytoplasm)